Cardiolipin Biosynthesis CL(12:0/21:0/23:0/a-25:0) (SMP0191563)

Organism: Homo sapiens
Category: Metabolite Pathway / Metabolic

Description
Cardiolipin (CL) is an important component of the inner mitochondrial membrane where it constitutes about 20% of the total lipid composition. It is essential for the optimal function of numerous enzymes that are involved in mitochondrial energy metabolism (Wikipedia). Cardiolipin biosynthesis occurs mainly in the mitochondria, but there also exists an alternative synthesis route for CDP-diacylglycerol that takes place in the endoplasmic reticulum. This second route may supplement this pathway. All membrane-localized enzymes are coloured dark green in the image. First, dihydroxyacetone phosphate (or glycerone phosphate) from glycolysis is used by the cytosolic enzyme glycerol-3-phosphate dehydrogenase [NAD(+)] to synthesize sn-glycerol 3-phosphate. Second, the mitochondrial outer membrane enzyme glycerol-3-phosphate acyltransferase esterifies an acyl-group to the sn-1 position of sn-glycerol 3-phosphate to form 1-acyl-sn-glycerol 3-phosphate (lysophosphatidic acid or LPA). Third, the enzyme 1-acyl-sn-glycerol-3-phosphate acyltransferase converts LPA into phosphatidic acid (PA or 1,2-diacyl-sn-glycerol 3-phosphate) by esterifying an acyl-group to the sn-2 position of the glycerol backbone. PA is then transferred to the inner mitochondrial membrane to continue cardiolipin synthesis. Fourth, magnesium-dependent phosphatidate cytidylyltransferase catalyzes the conversion of PA into CDP-diacylglycerol. Fifth, CDP-diacylglycerol--glycerol-3-phosphate 3-phosphatidyltransferase synthesizes phosphatidylglycerophosphate (PGP). Sixth, phosphatidylglycerophosphatase and protein-tyrosine phosphatase dephosphorylates PGP to form phosphatidylglycerol (PG). Last, cardiolipin synthase catalyzes the synthesis of cardiolipin by transferring a phosphatidyl group from a second CDP-diacylglycerol to PG. It requires a divalent metal cation cofactor.

References
PMID 16678169, PMID 21173190, PMID 22409430, PMID 18238778, PMID 16460752, PMID 24549054, PMID 7772607, PMID 14702039, PMID 17974005